Biosynthesis of cofactors - Pseudomonas oryzihabitans PRS08-11306 (part 1 of 2)
KEGG pathway ppsl01240
Organism: Pseudomonas oryzihabitans PRS08-11306 (Prokaryotes > Bacteria > other Gammaproteobacteria > Pseudomonas)
The steps and any description are KEGG's general ones. This genome's genes are matched to them by orthology.
Class: Pathway map

Heme biosynthesis, plants and bacteria, glutamate => heme (module M00121, complete in this genome):
1) L-Glutamate => L-Glutamyl-tRNA(Glu). tRNA(Glu) + L-Glutamate + ATP <=> L-Glutamyl-tRNA(Glu) + Diphosphate + AMP (R05578, EC 6.1.1.17). Catalysed by glutamyl-tRNA synthetase: BJP27_06505.
2) L-Glutamyl-tRNA(Glu) => (S)-4-Amino-5-oxopentanoate. L-Glutamyl-tRNA(Glu) + NADPH + H+ <=> (S)-4-Amino-5-oxopentanoate + tRNA(Glu) + NADP+ (R04109, EC 1.2.1.70). Catalysed by glutamyl-tRNA reductase: BJP27_17180.
3) (S)-4-Amino-5-oxopentanoate => 5-Aminolevulinate. 5-Aminolevulinate <=> (S)-4-Amino-5-oxopentanoate (R02272, EC 5.4.3.8). Catalysed by glutamate-1-semialdehyde 2,1-aminomutase: BJP27_01550, BJP27_04135, BJP27_15000, BJP27_20095.
4) 5-Aminolevulinate => Porphobilinogen. 2 5-Aminolevulinate <=> Porphobilinogen + 2 H2O (R00036, EC 4.2.1.24). Catalysed by porphobilinogen synthase: BJP27_15790.
5) Porphobilinogen => Hydroxymethylbilane. 4 Porphobilinogen + H2O <=> Hydroxymethylbilane + 4 Ammonia (R00084, EC 2.5.1.61). Catalysed by hydroxymethylbilane synthase: BJP27_15720.
6) Hydroxymethylbilane => Uroporphyrinogen III. Hydroxymethylbilane <=> Uroporphyrinogen III + H2O (R03165, EC 4.2.1.75). Catalysed by uroporphyrinogen-III synthase: BJP27_15725.
7) Uroporphyrinogen III => Coproporphyrinogen III. Uroporphyrinogen III <=> Coproporphyrinogen III + 4 CO2 (R03197, EC 4.1.1.37). Catalysed by uroporphyrinogen decarboxylase: BJP27_17565.
8) Coproporphyrinogen III => Protoporphyrinogen IX. Coproporphyrinogen III + Oxygen <=> Protoporphyrinogen IX + 2 CO2 + 2 H2O (R03220, EC 1.3.3.3). Catalysed by coproporphyrinogen III oxidase: BJP27_14130. Alternatively: Coproporphyrinogen III + 2 S-Adenosyl-L-methionine <=> Protoporphyrinogen IX + 2 CO2 + 2 L-Methionine + 2 5'-Deoxyadenosine (R06895, EC 1.3.98.3). Catalysed by oxygen-independent coproporphyrinogen III oxidase: BJP27_00535.
9) Protoporphyrinogen IX => Protoporphyrin. Protoporphyrinogen IX + 3 Acceptor <=> Protoporphyrin + 3 Reduced acceptor (R12605, EC 1.3.99.-). Catalysed by protoporphyrinogen IX oxidase: BJP27_16765.
10) Protoporphyrin => Heme. Protoporphyrin + Fe2+ <=> Heme + 2 H+ (R00310, EC 4.98.1.1). Catalysed by protoporphyrin/coproporphyrin ferrochelatase: BJP27_17235.

Cobalamin biosynthesis, cobyrinate a,c-diamide => cobalamin (module M00122, complete in this genome):
1) Cob(II)yrinate a,c diamide => Adenosyl cobyrinate a,c diamide. 2 ATP + 2 Cob(II)yrinate a,c diamide + [Reduced NADPH---hemoprotein reductase] <=> 2 Triphosphate + 2 Adenosyl cobyrinate a,c diamide + [Oxidized NADPH---hemoprotein reductase] (R12184, EC 2.5.1.17). Catalysed by cob(I)alamin adenosyltransferase: BJP27_18785; cob(I)alamin adenosyltransferase: BJP27_21905.
2) Adenosyl cobyrinate a,c diamide => Adenosyl cobyrinate hexaamide. Adenosyl cobyrinate a,c diamide + 4 L-Glutamine + 4 ATP + 4 H2O <=> Adenosyl cobyrinate hexaamide + 4 L-Glutamate + 4 Orthophosphate + 4 ADP (R05225, EC 6.3.5.10). Catalysed by adenosylcobyric acid synthase: BJP27_21930.
3) Adenosyl cobyrinate hexaamide => Adenosyl cobinamide. ATP + Adenosyl cobyrinate hexaamide + (R)-1-Aminopropan-2-ol <=> ADP + Orthophosphate + Adenosyl cobinamide (R07302, EC 6.3.1.10). Catalysed by cobalamin biosynthesis protein CobC: BJP27_21925; adenosylcobinamide-phosphate synthase: BJP27_21920.
4) Adenosyl cobinamide => Adenosyl cobinamide phosphate. Adenosyl cobinamide + ATP <=> Adenosyl cobinamide phosphate + ADP (R05221, EC 2.7.1.156). Catalysed by adenosylcobinamide kinase / adenosylcobinamide-phosphate guanylyltransferase: BJP27_21935. Alternatively: Adenosyl cobinamide + GTP <=> Adenosyl cobinamide phosphate + GDP (R06558, EC 2.7.1.156). Catalysed by adenosylcobinamide kinase / adenosylcobinamide-phosphate guanylyltransferase: BJP27_21935.
Alternative to steps 3-4: Adenosyl cobyrinate hexaamide => Adenosyl cobinamide phosphate. Adenosyl cobyrinate hexaamide + D-1-Aminopropan-2-ol O-phosphate + ATP <=> Adenosyl cobinamide phosphate + ADP + Orthophosphate (R06529, EC 6.3.1.10). Catalysed by cobalamin biosynthesis protein CobC: BJP27_21925; adenosylcobinamide-phosphate synthase: BJP27_21920.
5) Adenosyl cobinamide phosphate => Adenosine-GDP-cobinamide. Adenosyl cobinamide phosphate + GTP <=> Adenosine-GDP-cobinamide + Diphosphate (R05222, EC 2.7.7.62). Catalysed by adenosylcobinamide kinase / adenosylcobinamide-phosphate guanylyltransferase: BJP27_21935.
6) New starting compound: Dimethylbenzimidazole => N1-(5-Phospho-alpha-D-ribosyl)-5,6-dimethylbenzimidazole. Nicotinate D-ribonucleotide + Dimethylbenzimidazole <=> Nicotinate + N1-(5-Phospho-alpha-D-ribosyl)-5,6-dimethylbenzimidazole + H+ (R04148, EC 2.4.2.21). Catalysed by nicotinate-nucleotide--dimethylbenzimidazole phosphoribosyltransferase: BJP27_21940.
7) N1-(5-Phospho-alpha-D-ribosyl)-5,6-dimethylbenzimidazole => alpha-Ribazole. N1-(5-Phospho-alpha-D-ribosyl)-5,6-dimethylbenzimidazole + H2O <=> alpha-Ribazole + Orthophosphate (R04594, EC 3.1.3.73). Catalysed by alpha-ribazole phosphatase: BJP27_21945.
8) Adenosine-GDP-cobinamide + alpha-Ribazole => Cobamide coenzyme. Cobamide coenzyme + GMP <=> Adenosine-GDP-cobinamide + alpha-Ribazole (R05223, EC 2.7.8.26). Catalysed by adenosylcobinamide-GDP ribazoletransferase: BJP27_21950.

Pimeloyl-ACP biosynthesis, BioC-BioH pathway, malonyl-ACP => pimeloyl-ACP (module M00572, complete in this genome):
1) Malonyl-[acyl-carrier protein] => Malonyl-[acp] methyl ester. S-Adenosyl-L-methionine + Malonyl-[acyl-carrier protein] <=> S-Adenosyl-L-homocysteine + Malonyl-[acp] methyl ester (R09543, EC 2.1.1.197). Catalysed by malonyl-CoA O-methyltransferase: BJP27_12985.
2) Malonyl-[acp] methyl ester => 3-Ketoglutaryl-[acp] methyl ester. Malonyl-[acp] methyl ester + Malonyl-[acyl-carrier protein] <=> 3-Ketoglutaryl-[acp] methyl ester + CO2 + Acyl-carrier protein (R10115, EC 2.3.1.179, 2.3.1.41). Catalysed by 3-oxoacyl-[acyl-carrier-protein] synthase I: BJP27_06930, BJP27_10940; 3-oxoacyl-[acyl-carrier-protein] synthase II: BJP27_07480, BJP27_10955.
3) 3-Ketoglutaryl-[acp] methyl ester => 3-Hydroxyglutaryl-[acp] methyl ester. 3-Ketoglutaryl-[acp] methyl ester + NADPH + H+ <=> 3-Hydroxyglutaryl-[acp] methyl ester + NADP+ (R10116, EC 1.1.1.100). Catalysed by 3-oxoacyl-[acyl-carrier protein] reductase: BJP27_00585, BJP27_00590, BJP27_01540, fabG (BJP27_07490), BJP27_10505, BJP27_10950.
4) 3-Hydroxyglutaryl-[acp] methyl ester => Enoylglutaryl-[acp] methyl ester. 3-Hydroxyglutaryl-[acp] methyl ester <=> Enoylglutaryl-[acp] methyl ester + H2O (R10117, EC 4.2.1.59). Catalysed by 3-hydroxyacyl-[acyl-carrier-protein] dehydratase: BJP27_20920.
5) Enoylglutaryl-[acp] methyl ester => Glutaryl-[acp] methyl ester. Enoylglutaryl-[acp] methyl ester + NADPH + H+ <=> Glutaryl-[acp] methyl ester + NADP+ (R10118, EC 1.3.1.10). Catalysed by enoyl-[acyl-carrier protein] reductase I: BJP27_02310.
6) Glutaryl-[acp] methyl ester => 3-Ketopimeloyl-[acp] methyl ester. Glutaryl-[acp] methyl ester + Malonyl-[acyl-carrier protein] <=> 3-Ketopimeloyl-[acp] methyl ester + CO2 + Acyl-carrier protein (R10119, EC 2.3.1.179, 2.3.1.41). Catalysed by 3-oxoacyl-[acyl-carrier-protein] synthase I: BJP27_06930, BJP27_10940; 3-oxoacyl-[acyl-carrier-protein] synthase II: BJP27_07480, BJP27_10955.
7) 3-Ketopimeloyl-[acp] methyl ester => 3-Hydroxypimeloyl-[acp] methyl ester. 3-Ketopimeloyl-[acp] methyl ester + NADPH + H+ <=> 3-Hydroxypimeloyl-[acp] methyl ester + NADP+ (R10120, EC 1.1.1.100). Catalysed by 3-oxoacyl-[acyl-carrier protein] reductase: BJP27_00585, BJP27_00590, BJP27_01540, fabG, BJP27_10505, BJP27_10950.
8) 3-Hydroxypimeloyl-[acp] methyl ester => Enoylpimeloyl-[acp] methyl ester. 3-Hydroxypimeloyl-[acp] methyl ester <=> Enoylpimeloyl-[acp] methyl ester + H2O (R10121, EC 4.2.1.59). Catalysed by 3-hydroxyacyl-[acyl-carrier-protein] dehydratase: BJP27_20920.
9) Enoylpimeloyl-[acp] methyl ester => Pimeloyl-[acyl-carrier protein] methyl ester. Enoylpimeloyl-[acp] methyl ester + NADPH + H+ <=> Pimeloyl-[acyl-carrier protein] methyl ester + NADP+ (R10122, EC 1.3.1.10). Catalysed by enoyl-[acyl-carrier protein] reductase I: BJP27_02310.
10) Pimeloyl-[acyl-carrier protein] methyl ester => Pimeloyl-[acyl-carrier protein]. Pimeloyl-[acyl-carrier protein] methyl ester + H2O <=> Pimeloyl-[acyl-carrier protein] + Methanol (R09725, EC 3.1.1.85). Catalysed by pimeloyl-[acyl-carrier protein] methyl ester esterase: BJP27_12980.

Riboflavin biosynthesis, plants and bacteria, GTP => riboflavin/FMN/FAD (module M00125, complete in this genome):
1) GTP => 2,5-Diamino-6-(5-phospho-D-ribosylamino)pyrimidin-4(3H)-one. GTP + 4 H2O <=> Formate + 2,5-Diamino-6-(5-phospho-D-ribosylamino)pyrimidin-4(3H)-one + 2 Orthophosphate (R00425, EC 3.5.4.25). Catalysed by GTP cyclohydrolase II: BJP27_11790; 3,4-dihydroxy 2-butanone 4-phosphate synthase / GTP cyclohydrolase II: BJP27_11820.
2) 2,5-Diamino-6-(5-phospho-D-ribosylamino)pyrimidin-4(3H)-one => 5-Amino-6-(5'-phosphoribosylamino)uracil. 2,5-Diamino-6-(5-phospho-D-ribosylamino)pyrimidin-4(3H)-one + H2O <=> 5-Amino-6-(5'-phosphoribosylamino)uracil + Ammonia (R03459, EC 3.5.4.26). Catalysed by diaminohydroxyphosphoribosylaminopyrimidine deaminase / 5-amino-6-(5-phosphoribosylamino)uracil reductase: BJP27_11830.
3) 5-Amino-6-(5'-phosphoribosylamino)uracil => 5-Amino-6-(5'-phospho-D-ribitylamino)uracil. 5-Amino-6-(5'-phospho-D-ribitylamino)uracil + NADP+ <=> 5-Amino-6-(5'-phosphoribosylamino)uracil + NADPH + H+ (R03458, EC 1.1.1.193). Catalysed by diaminohydroxyphosphoribosylaminopyrimidine deaminase / 5-amino-6-(5-phosphoribosylamino)uracil reductase: BJP27_11830.
4) 5-Amino-6-(5'-phospho-D-ribitylamino)uracil => 5-Amino-6-(1-D-ribitylamino)uracil. 5-Amino-6-(5'-phospho-D-ribitylamino)uracil + H2O <=> 5-Amino-6-(1-D-ribitylamino)uracil + Orthophosphate (R07280, EC 3.1.3.104). Catalysed by FMN hydrolase / 5-amino-6-(5-phospho-D-ribitylamino)uracil phosphatase: BJP27_15645.
5) New starting compound: D-Ribulose 5-phosphate => L-3,4-Dihydroxybutan-2-one 4-phosphate. D-Ribulose 5-phosphate <=> L-3,4-Dihydroxybutan-2-one 4-phosphate + Formate (R07281, EC 4.1.99.12). Catalysed by 3,4-dihydroxy 2-butanone 4-phosphate synthase / GTP cyclohydrolase II: BJP27_11820.
6) 5-Amino-6-(1-D-ribitylamino)uracil + L-3,4-Dihydroxybutan-2-one 4-phosphate => 6,7-Dimethyl-8-(D-ribityl)lumazine. 5-Amino-6-(1-D-ribitylamino)uracil + L-3,4-Dihydroxybutan-2-one 4-phosphate <=> 6,7-Dimethyl-8-(D-ribityl)lumazine + 2 H2O + Orthophosphate (R04457, EC 2.5.1.78). Catalysed by 6,7-dimethyl-8-ribityllumazine synthase: BJP27_11815.
7) 6,7-Dimethyl-8-(D-ribityl)lumazine => Riboflavin. 2 6,7-Dimethyl-8-(D-ribityl)lumazine <=> Riboflavin + 5-Amino-6-(1-D-ribitylamino)uracil (R00066, EC 2.5.1.9). Catalysed by riboflavin synthase: BJP27_11825.
8) Riboflavin => FMN. ATP + Riboflavin <=> ADP + FMN (R00549, EC 2.7.1.26). Catalysed by riboflavin kinase / FMN adenylyltransferase: BJP27_09715.
9) FMN => FAD. ATP + FMN <=> Diphosphate + FAD (R00161, EC 2.7.7.2). Catalysed by riboflavin kinase / FMN adenylyltransferase: BJP27_09715.

Ubiquinone biosynthesis, prokaryotes, chorismate (+ polyprenyl-PP) => ubiquinol (module M00117, complete in this genome):
1) Chorismate <=> 4-Hydroxybenzoate. 4-Hydroxybenzoate + Pyruvate <=> Chorismate (R01302, EC 4.1.3.40). Catalysed by chorismate lyase: BJP27_13825.
2) 4-Hydroxybenzoate + all-trans-Polyprenyl diphosphate => 4-Hydroxy-3-polyprenylbenzoate. all-trans-Polyprenyl diphosphate + 4-Hydroxybenzoate <=> 4-Hydroxy-3-polyprenylbenzoate + Diphosphate (R05000, EC 2.5.1.39). Catalysed by 4-hydroxybenzoate polyprenyltransferase: BJP27_13830.
3) 4-Hydroxy-3-polyprenylbenzoate => 2-Polyprenylphenol. 2-Polyprenylphenol + CO2 <=> 4-Hydroxy-3-polyprenylbenzoate (R04985, EC 4.1.1.98). Catalysed by 4-hydroxy-3-polyprenylbenzoate decarboxylase: BJP27_15840; flavin prenyltransferase: BJP27_11665.
4) 2-Polyprenylphenol => 2-Polyprenyl-6-hydroxyphenol. 2-Polyprenylphenol + NADPH + H+ + Oxygen <=> 2-Polyprenyl-6-hydroxyphenol + NADP+ + H2O (R08768, EC 1.14.13.240). Catalysed by 2-polyprenylphenol 6-hydroxylase: BJP27_15905.
5) 2-Polyprenyl-6-hydroxyphenol => 2-Polyprenyl-6-methoxyphenol. 2-Polyprenyl-6-hydroxyphenol + S-Adenosyl-L-methionine <=> 2-Polyprenyl-6-methoxyphenol + S-Adenosyl-L-homocysteine (R08769, EC 2.1.1.222). Catalysed by 2-polyprenyl-6-hydroxyphenyl methylase / 3-demethylubiquinone-9 3-methyltransferase: BJP27_06855.
6) 2-Polyprenyl-6-methoxyphenol => 2-Methoxy-6-all-trans-polyprenyl-1,4-benzoquinol. 2-Polyprenyl-6-methoxyphenol + Oxygen <=> 2-Methoxy-6-all-trans-polyprenyl-1,4-benzoquinol + H2O (R12658, EC 1.14.13.-). Catalysed by 2-octaprenyl-6-methoxyphenol hydroxylase: BJP27_15900.
7) 2-Methoxy-6-all-trans-polyprenyl-1,4-benzoquinol => 5-Methoxy-2-methyl-3-(all-trans-polyprenyl)benzene-1,4-diol. S-Adenosyl-L-methionine + 2-Methoxy-6-all-trans-polyprenyl-1,4-benzoquinol <=> S-Adenosyl-L-homocysteine + 5-Methoxy-2-methyl-3-(all-trans-polyprenyl)benzene-1,4-diol (R09737, EC 2.1.1.201). Catalysed by demethylmenaquinone methyltransferase / 2-methoxy-6-polyprenyl-1,4-benzoquinol methylase: BJP27_17445.
8) 5-Methoxy-2-methyl-3-(all-trans-polyprenyl)benzene-1,4-diol => 3-Demethylubiquinol. 5-Methoxy-2-methyl-3-(all-trans-polyprenyl)benzene-1,4-diol + Reduced acceptor + Oxygen <=> 3-Demethylubiquinol + Acceptor + H2O (R12067, EC 1.14.99.60). Catalysed by 3-demethoxyubiquinol 3-hydroxylase: BJP27_16750.
9) 3-Demethylubiquinol => Ubiquinol. S-Adenosyl-L-methionine + 3-Demethylubiquinol <=> S-Adenosyl-L-homocysteine + Ubiquinol (R12657, EC 2.1.1.64). Catalysed by 2-polyprenyl-6-hydroxyphenyl methylase / 3-demethylubiquinone-9 3-methyltransferase: BJP27_06855.

Siroheme biosynthesis, glutamyl-tRNA => siroheme (module M00846, complete in this genome):
1) L-Glutamyl-tRNA(Glu) => (S)-4-Amino-5-oxopentanoate. Reaction R04109 (BJP27_17180), as in step 2 of module M00121.
2) (S)-4-Amino-5-oxopentanoate => 5-Aminolevulinate. Reaction R02272 (BJP27_01550, BJP27_04135, BJP27_15000, BJP27_20095), as in step 3 of module M00121.
3) 5-Aminolevulinate => Porphobilinogen. Reaction R00036 (BJP27_15790), as in step 4 of module M00121.
4) Porphobilinogen => Hydroxymethylbilane. Reaction R00084 (BJP27_15720), as in step 5 of module M00121.
5) Hydroxymethylbilane => Uroporphyrinogen III. Reaction R03165 (BJP27_15725), as in step 6 of module M00121.
6) Uroporphyrinogen III => Precorrin 2. 2 S-Adenosyl-L-methionine + Uroporphyrinogen III <=> 2 S-Adenosyl-L-homocysteine + Precorrin 2 (R03194, EC 2.1.1.107). Catalysed by uroporphyrin-III C-methyltransferase / precorrin-2 dehydrogenase / sirohydrochlorin ferrochelatase: BJP27_00875; uroporphyrin-III C-methyltransferase: BJP27_04480; uroporphyrin-III C-methyltransferase: BJP27_15730.
7) Precorrin 2 => Sirohydrochlorin. Precorrin 2 + NAD+ <=> Sirohydrochlorin + NADH + H+ (R03947, EC 1.3.1.76). Catalysed by uroporphyrin-III C-methyltransferase / precorrin-2 dehydrogenase / sirohydrochlorin ferrochelatase: BJP27_00875.
8) Sirohydrochlorin => Siroheme. Siroheme + 2 H+ <=> Fe2+ + Sirohydrochlorin (R02864, EC 4.99.1.4). Catalysed by uroporphyrin-III C-methyltransferase / precorrin-2 dehydrogenase / sirohydrochlorin ferrochelatase: BJP27_00875.

Tetrahydrofolate biosynthesis, GTP => THF (module M00126, complete in this genome):
1) GTP => Formamidopyrimidine nucleoside triphosphate. GTP + H2O <=> Formamidopyrimidine nucleoside triphosphate (R00428, EC 3.5.4.16). Catalysed by GTP cyclohydrolase IA: BJP27_02700; GTP cyclohydrolase IB: BJP27_00960.
2) Formamidopyrimidine nucleoside triphosphate => 2,5-Diaminopyrimidine nucleoside triphosphate. Formamidopyrimidine nucleoside triphosphate + H2O <=> 2,5-Diaminopyrimidine nucleoside triphosphate + Formate (R05046, EC 3.5.4.16). Catalysed by GTP cyclohydrolase IA: BJP27_02700; GTP cyclohydrolase IB: BJP27_00960.
3) 2,5-Diaminopyrimidine nucleoside triphosphate <=> 2,5-Diamino-6-(5'-triphosphoryl-3',4'-trihydroxy-2'-oxopentyl)-amino-4-oxopyrimidine (R05048, EC 3.5.4.16). Catalysed by GTP cyclohydrolase IA: BJP27_02700; GTP cyclohydrolase IB: BJP27_00960.
4) 2,5-Diamino-6-(5'-triphosphoryl-3',4'-trihydroxy-2'-oxopentyl)-amino-4-oxopyrimidine => 7,8-Dihydroneopterin 3'-triphosphate. 7,8-Dihydroneopterin 3'-triphosphate + H2O <=> 2,5-Diamino-6-(5'-triphosphoryl-3',4'-trihydroxy-2'-oxopentyl)-amino-4-oxopyrimidine (R04639, EC 3.5.4.16). Catalysed by GTP cyclohydrolase IA: BJP27_02700; GTP cyclohydrolase IB: BJP27_00960.
5) 7,8-Dihydroneopterin 3'-triphosphate => Dihydroneopterin phosphate. Reaction R04638. No gene is listed for this step.
6) Dihydroneopterin phosphate => 7,8-Dihydroneopterin. Reaction R04621. No gene is listed for this step.
Alternative to steps 5-6: 7,8-Dihydroneopterin 3'-triphosphate => 7,8-Dihydroneopterin. 7,8-Dihydroneopterin 3'-triphosphate + 3 H2O <=> 7,8-Dihydroneopterin + 3 Orthophosphate (R04620, EC 3.1.3.1). Catalysed by alkaline phosphatase D: BJP27_02220, BJP27_21365.
7) 7,8-Dihydroneopterin => 6-(Hydroxymethyl)-7,8-dihydropterin. 7,8-Dihydroneopterin <=> Glycolaldehyde + 6-(Hydroxymethyl)-7,8-dihydropterin (R03504, EC 4.1.2.25). Catalysed by 7,8-dihydroneopterin aldolase/epimerase/oxygenase: BJP27_16110.
8) 6-(Hydroxymethyl)-7,8-dihydropterin => 6-Hydroxymethyl-7,8-dihydropterin diphosphate. ATP + 6-(Hydroxymethyl)-7,8-dihydropterin <=> AMP + 6-Hydroxymethyl-7,8-dihydropterin diphosphate (R03503, EC 2.7.6.3). Catalysed by 2-amino-4-hydroxy-6-hydroxymethyldihydropteridine diphosphokinase: BJP27_16115, BJP27_16320.
9) From the product of step 7: 6-(Hydroxymethyl)-7,8-dihydropterin => Dihydropteroate. 6-(Hydroxymethyl)-7,8-dihydropterin + 4-Aminobenzoate <=> Dihydropteroate + H2O (R03066, EC 2.5.1.15). Catalysed by dihydropteroate synthase: BJP27_16570.
10) From the product of step 8: 6-Hydroxymethyl-7,8-dihydropterin diphosphate => Dihydropteroate. 6-Hydroxymethyl-7,8-dihydropterin diphosphate + 4-Aminobenzoate <=> Diphosphate + Dihydropteroate (R03067, EC 2.5.1.15). Catalysed by dihydropteroate synthase: BJP27_16570.
11) Dihydropteroate => Dihydrofolate. ATP + Dihydropteroate + L-Glutamate <=> ADP + Orthophosphate + Dihydrofolate (R02237, EC 6.3.2.12, 6.3.2.17). Catalysed by dihydrofolate synthase / folylpolyglutamate synthase: BJP27_03635.
12) Dihydrofolate <=> Tetrahydrofolate. Tetrahydrofolate + NAD+ <=> Dihydrofolate + NADH + H+ (R00936, EC 1.5.1.3). Catalysed by dihydrofolate reductase: BJP27_19495. Alternatively: Tetrahydrofolate + NADP+ <=> Dihydrofolate + NADPH + H+ (R00939, EC 1.5.1.3). Catalysed by dihydrofolate reductase: BJP27_19495.

Pyridoxal phosphate biosynthesis, erythrose-4P => pyridoxal-P (module M00124, complete in this genome):
1) D-Erythrose 4-phosphate <=> 4-Phospho-D-erythronate. D-Erythrose 4-phosphate + NAD+ + H2O <=> 4-Phospho-D-erythronate + NADH + H+ (R01825, EC 1.2.1.72). Catalysed by D-erythrose 4-phosphate dehydrogenase: BJP27_12320.
2) 4-Phospho-D-erythronate <=> 2-Oxo-3-hydroxy-4-phosphobutanoate. 4-Phospho-D-erythronate + NAD+ <=> 2-Oxo-3-hydroxy-4-phosphobutanoate + NADH + H+ (R04210, EC 1.1.1.290). Catalysed by erythronate-4-phosphate dehydrogenase: BJP27_00700.
3) 2-Oxo-3-hydroxy-4-phosphobutanoate <=> O-Phospho-4-hydroxy-L-threonine. O-Phospho-4-hydroxy-L-threonine + 2-Oxoglutarate <=> 2-Oxo-3-hydroxy-4-phosphobutanoate + L-Glutamate (R05085, EC 2.6.1.52). Catalysed by phosphoserine aminotransferase: BJP27_06835.
4) O-Phospho-4-hydroxy-L-threonine => 2-Amino-3-oxo-4-phosphonooxybutyrate. O-Phospho-4-hydroxy-L-threonine + NAD+ <=> 2-Amino-3-oxo-4-phosphonooxybutyrate + NADH + H+ (R05681, EC 1.1.1.262). Catalysed by 4-hydroxythreonine-4-phosphate dehydrogenase: BJP27_01085, BJP27_16160.
5) 2-Amino-3-oxo-4-phosphonooxybutyrate => 3-Amino-2-oxopropyl phosphate. 2-Amino-3-oxo-4-phosphonooxybutyrate <=> 3-Amino-2-oxopropyl phosphate + CO2 (R07406, EC 1.1.1.262). Catalysed by 4-hydroxythreonine-4-phosphate dehydrogenase: BJP27_01085, BJP27_16160.
6) 3-Amino-2-oxopropyl phosphate => Pyridoxine phosphate. 3-Amino-2-oxopropyl phosphate + 1-Deoxy-D-xylulose 5-phosphate <=> Pyridoxine phosphate + Orthophosphate + 2 H2O (R05838, EC 2.6.99.2). Catalysed by pyridoxine 5-phosphate synthase: BJP27_19200.
7) Pyridoxine phosphate => Pyridoxal phosphate. Pyridoxine phosphate + Oxygen <=> Hydrogen peroxide + Pyridoxal phosphate (R00278, EC 1.4.3.5). Catalysed by pyridoxamine 5'-phosphate oxidase: BJP27_22335.

NAD biosynthesis, aspartate => quinolinate => NAD (module M00115, complete in this genome):
1) L-Aspartate => Iminoaspartate. L-Aspartate + Oxygen <=> Iminoaspartate + Hydrogen peroxide (R00481, EC 1.4.3.16). Catalysed by L-aspartate oxidase: BJP27_19150.
2) Iminoaspartate => Quinolinate. Quinolinate + 2 H2O + Orthophosphate <=> Iminoaspartate + Glycerone phosphate (R04292, EC 2.5.1.72). Catalysed by quinolinate synthase: BJP27_23330.
3) Quinolinate => Nicotinate D-ribonucleotide. Nicotinate D-ribonucleotide + Diphosphate + CO2 <=> Quinolinate + 5-Phospho-alpha-D-ribose 1-diphosphate (R03348, EC 2.4.2.19). Catalysed by nicotinate-nucleotide pyrophosphorylase (carboxylating): BJP27_08735.
4) Nicotinate D-ribonucleotide => Deamino-NAD+. ATP + Nicotinate D-ribonucleotide <=> Diphosphate + Deamino-NAD+ (R03005, EC 2.7.7.18). Catalysed by nicotinate-nucleotide adenylyltransferase: BJP27_19930.
5) Deamino-NAD+ => NAD+. ATP + Deamino-NAD+ + Ammonia <=> AMP + Diphosphate + NAD+ (R00189, EC 6.3.1.5). Catalysed by NAD+ synthase: BJP27_01325. Alternatively: ATP + Deamino-NAD+ + L-Glutamine + H2O <=> AMP + Diphosphate + NAD+ + L-Glutamate (R00257, EC 6.3.5.1). Catalysed by NAD+ synthase (glutamine-hydrolysing): BJP27_09630.

Pyrimidine ribonucleotide biosynthesis, UMP => UDP/UTP,CDP/CTP (module M00052, complete in this genome):
1) UMP <=> UDP. ATP + UMP <=> ADP + UDP (R00158, EC 2.7.4.22). Catalysed by uridylate kinase: BJP27_20875.
2) UDP <=> UTP. ATP + UDP <=> ADP + UTP (R00156, EC 2.7.4.6). Catalysed by nucleoside-diphosphate kinase: BJP27_08080.
3) UTP => CTP. ATP + UTP + Ammonia <=> ADP + Orthophosphate + CTP (R00571, EC 6.3.4.2). Catalysed by CTP synthase: BJP27_20955. Alternatively: ATP + UTP + L-Glutamine + H2O <=> ADP + Orthophosphate + CTP + L-Glutamate (R00573, EC 6.3.4.2). Catalysed by CTP synthase: BJP27_20955.
4) CTP <=> CDP. ATP + CDP <=> ADP + CTP (R00570, EC 2.7.4.6). Catalysed by nucleoside-diphosphate kinase: BJP27_08080.

Coenzyme A biosynthesis, pantothenate => CoA (module M00120, complete in this genome):
1) Pantothenate => D-4'-Phosphopantothenate. ATP + Pantothenate <=> ADP + D-4'-Phosphopantothenate (R03018, EC 2.7.1.33). Catalysed by type III pantothenate kinase: BJP27_19235.
2) D-4'-Phosphopantothenate => (R)-4'-Phosphopantothenoyl-L-cysteine. CTP + D-4'-Phosphopantothenate + L-Cysteine <=> CMP + Diphosphate + (R)-4'-Phosphopantothenoyl-L-cysteine (R04231, EC 6.3.2.5). Catalysed by phosphopantothenoylcysteine decarboxylase / phosphopantothenate---cysteine ligase: BJP27_14680.
3) (R)-4'-Phosphopantothenoyl-L-cysteine => Pantetheine 4'-phosphate. (R)-4'-Phosphopantothenoyl-L-cysteine <=> Pantetheine 4'-phosphate + CO2 (R03269, EC 4.1.1.36). Catalysed by phosphopantothenoylcysteine decarboxylase / phosphopantothenate---cysteine ligase: BJP27_14680.
4) Pantetheine 4'-phosphate => Dephospho-CoA. ATP + Pantetheine 4'-phosphate <=> Diphosphate + Dephospho-CoA (R03035, EC 2.7.7.3). Catalysed by pantetheine-phosphate adenylyltransferase: BJP27_17615.
5) Dephospho-CoA => CoA. ATP + Dephospho-CoA <=> ADP + CoA (R00130, EC 2.7.1.24). Catalysed by dephospho-CoA kinase: BJP27_09510.

Biotin biosynthesis, pimeloyl-ACP/CoA => biotin (module M00123, complete in this genome):
1) Pimeloyl-[acyl-carrier protein] => 8-Amino-7-oxononanoate. Pimeloyl-[acyl-carrier protein] + L-Alanine <=> 8-Amino-7-oxononanoate + Acyl-carrier protein + CO2 (R10124, EC 2.3.1.47). Catalysed by 8-amino-7-oxononanoate synthase: BJP27_12975.
